One subsystem of AGORA2 Pseudomonas stutzeri NF13, a genome-scale metabolic model of Pseudomonas stutzeri NF13, version 2.01: 9 reactions and 11 genes.
Reactions are grouped by the subsystem they have in other AGORA2 strains.

- Acetyl-CoA + Butanoyl-CoA <-> 3-Oxohexanoyl-CoA + CoA in the cytoplasm. acetyl-CoA C-acyltransferase (butanoyl-CoA) (r) (EC 2.3.1.16), encoded by B381_RS05065 or B381_RS08330 or B381_RS00065 or B381_RS16190 or B381_RS15915 or B381_RS16315 or B381_RS16315 or B381_RS16190 or B381_RS15915 or B381_RS00065 or B381_RS08330 or B381_RS05065. MetaNetX MNXR343.
- Acetyl-CoA + Hexanoyl-CoA (n-C6:0CoA) <-> 3-Oxooctanoyl-CoA + CoA in the cytoplasm. acetyl-CoA C-acyltransferase (hexanoyl-CoA) (r) (EC 2.3.1.16), encoded by B381_RS15915 or B381_RS16190 or B381_RS16315 or B381_RS08330 or B381_RS05065 or B381_RS00065. MetaNetX MNXR344.
- Acetyl-CoA + Octanoyl-CoA (n-C8:0CoA) <-> 3-Oxodecanoyl-CoA + CoA in the cytoplasm. acetyl-CoA C-acyltransferase (octanoyl-CoA) (r) (EC 2.3.1.16), encoded by B381_RS16315 or B381_RS15915 or B381_RS16190 or B381_RS00065 or B381_RS05065 or B381_RS08330. MetaNetX MNXR345.
- Acetyl-CoA + Decanoyl-CoA (n-C10:0CoA) <-> 3-Oxododecanoyl-CoA + CoA in the cytoplasm. acetyl-CoA C-acyltransferase (decanoyl-CoA) (r) (EC 2.3.1.16), encoded by B381_RS16315 or B381_RS16190 or B381_RS15915 or B381_RS00065 or B381_RS05065 or B381_RS08330. MetaNetX MNXR346.
- Acetyl-CoA + Dodecanoyl-CoA (n-C12:0CoA) <-> 3-Oxotetradecanoyl-CoA + CoA in the cytoplasm. acetyl-CoA C-acyltransferase (dodecanoyl-CoA) (r) (EC 2.3.1.16), encoded by B381_RS08330 or B381_RS05065 or B381_RS00065 or B381_RS16190 or B381_RS15915 or B381_RS16315. MetaNetX MNXR347.
- Acetyl-CoA + Tetradecanoyl-CoA (n-C14:0CoA) <-> 3-oxopalmitoyl-CoA(4-) + CoA in the cytoplasm. acetyl-CoA C-acyltransferase (tetradecanoyl-CoA) (r) (EC 2.3.1.16), encoded by B381_RS16190 or B381_RS15915 or B381_RS16315 or B381_RS05065 or B381_RS08330 or B381_RS00065. MetaNetX MNXR348.
- Acetyl-CoA + ATP + Bicarbonate -> ADP + H+ + Malonyl-CoA + phosphate in the cytoplasm. Acetyl Coenzyme A Carboxylase (EC 6.4.1.2), encoded by B381_RS08060. Rhea 11311; KEGG R00742; MetaNetX MNXR95219.
- acyl carrier protein + Malonyl-CoA <-> CoA + Malonyl-[acyl-carrier protein] in the cytoplasm. Malonyl Coenzyme A-Acp Transacylase (EC 2.3.1.85), encoded by B381_RS07145 or B381_RS21000. MetaNetX MNXR35619.
- acyl carrier protein + Acetyl-CoA <-> Acetyl-ACP + CoA in the cytoplasm. Acetyl Coenzyme A Acp Transacylase (EC 2.3.1.38), encoded by B381_RS07130 and B381_RS05235. MetaNetX MNXR35617.

Subsystem: Fatty acid oxidation